Cardiolipin Biosynthesis CL(10:0/a-15:0/19:0/21:0) (SMP0179670)

Organism: Homo sapiens
Category: Metabolite Pathway / Metabolic

Summary
Cardiolipin (CL) is an important component of the inner mitochondrial membrane where it constitutes about 20% of the total lipid composition. It is essential for the optimal function of numerous enzymes that are involved in mitochondrial energy metabolism (Wikipedia). Cardiolipin biosynthesis occurs mainly in the mitochondria, but there also exists an alternative synthesis route for CDP-diacylglycerol that takes place in the endoplasmic reticulum. This second route may supplement this pathway. All membrane-localized enzymes are coloured dark green in the image. First, dihydroxyacetone phosphate (or glycerone phosphate) from glycolysis is used by the cytosolic enzyme glycerol-3-phosphate dehydrogenase [NAD(+)] to synthesize sn-glycerol 3-phosphate. Second, the mitochondrial outer membrane enzyme glycerol-3-phosphate acyltransferase esterifies an acyl-group to the sn-1 position of sn-glycerol 3-phosphate to form 1-acyl-sn-glycerol 3-phosphate (lysophosphatidic acid or LPA). Third, the enzyme 1-acyl-sn-glycerol-3-phosphate acyltransferase converts LPA into phosphatidic acid (PA or 1,2-diacyl-sn-glycerol 3-phosphate) by esterifying an acyl-group to the sn-2 position of the glycerol backbone. PA is then transferred to the inner mitochondrial membrane to continue cardiolipin synthesis. Fourth, magnesium-dependent phosphatidate cytidylyltransferase catalyzes the conversion of PA into CDP-diacylglycerol. Fifth, CDP-diacylglycerol--glycerol-3-phosphate 3-phosphatidyltransferase synthesizes phosphatidylglycerophosphate (PGP). Sixth, phosphatidylglycerophosphatase and protein-tyrosine phosphatase dephosphorylates PGP to form phosphatidylglycerol (PG). Last, cardiolipin synthase catalyzes the synthesis of cardiolipin by transferring a phosphatidyl group from a second CDP-diacylglycerol to PG. It requires a divalent metal cation cofactor.

References
PMID 16678169, PMID 21173190, PMID 22409430, PMID 16460752, PMID 24549054, PMID 7772607, PMID 14702039, PMID 17974005